Cardiolipin Biosynthesis CL(22:5(4Z,7Z,10Z,13Z,16Z)/22:5(4Z,7Z,10Z,13Z,16Z)/18:2(9Z,12Z)/18:1(9Z)) (SMP0254146)

Organism: Homo sapiens
Category: Metabolite Pathway / Metabolic

Reactions among these elements
1. Dihydroxyacetone phosphate + NADH => Glycerol 3-phosphate + NAD; enzyme: Glycerol-3-phosphate dehydrogenase [NAD(+)], cytoplasmic (GPD1)
2. Osbondoyl-CoA + Glycerol 3-phosphate => Coenzyme A + LysoPA(22:5(4Z,7Z,10Z,13Z,16Z)/0:0); enzyme: Glycerol-3-phosphate acyltransferase (GPAM)
3. LysoPA(22:5(4Z,7Z,10Z,13Z,16Z)/0:0) + Osbondoyl-CoA => PA(22:5(4Z,7Z,10Z,13Z,16Z)/22:5(4Z,7Z,10Z,13Z,16Z)) + Coenzyme A; enzyme: 1-Acyl-sn-glycerol-3-phosphate acyltransferase epsilon (AGPAT5)
4. Cytidine triphosphate + PA(22:5(4Z,7Z,10Z,13Z,16Z)/22:5(4Z,7Z,10Z,13Z,16Z)) => Pyrophosphate + CDP-DG(22:5(4Z,7Z,10Z,13Z,16Z)/22:5(4Z,7Z,10Z,13Z,16Z)); enzyme: Phosphatidate cytidylyltransferase 2 (CDS2)
5. CDP-DG(22:5(4Z,7Z,10Z,13Z,16Z)/22:5(4Z,7Z,10Z,13Z,16Z)) + Glycerol 3-phosphate => PGP(22:5(4Z,7Z,10Z,13Z,16Z)/22:5(4Z,7Z,10Z,13Z,16Z)) + Cytidine monophosphate; enzyme: CDP-diacylglycerol--glycerol-3-phosphate 3-phosphatidyltransferase, mitochondrial (PGS1)

Proteins
Glycerol-3-phosphate dehydrogenase [NAD(+)], cytoplasmic (GPD1, P21695); 1-Acyl-sn-glycerol-3-phosphate acyltransferase epsilon (AGPAT5, Q9NUQ2); Phosphatidate cytidylyltransferase 2 (CDS2, O95674); CDP-diacylglycerol--glycerol-3-phosphate 3-phosphatidyltransferase, mitochondrial (PGS1, Q32NB8); Phosphatidylglycerophosphatase and protein-tyrosine phosphatase 1 (PTPMT1, Q8WUK0); Cardiolipin synthase (CRLS1, Q9UJA2); Glycerol-3-phosphate acyltransferase

Genes in the diagram
GPAM

Metabolites
CDP-DG(18:2(9Z,12Z)/18:1(9Z)); CDP-DG(22:5(4Z,7Z,10Z,13Z,16Z)/22:5(4Z,7Z,10Z,13Z,16Z)); Coenzyme A; Cytidine monophosphate; Cytidine triphosphate; Dihydroxyacetone phosphate; Glycerol 3-phosphate; Hydrogen Ion; LysoPA(22:5(4Z,7Z,10Z,13Z,16Z)/0:0); NAD; NADH; Osbondoyl-CoA; PA(22:5(4Z,7Z,10Z,13Z,16Z)/22:5(4Z,7Z,10Z,13Z,16Z)); PG(16:0/16:0); PGP(22:5(4Z,7Z,10Z,13Z,16Z)/22:5(4Z,7Z,10Z,13Z,16Z)); Phosphate; Pyrophosphate; Water

Description
Cardiolipin (CL) is an important component of the inner mitochondrial membrane where it constitutes about 20% of the total lipid composition. It is essential for the optimal function of numerous enzymes that are involved in mitochondrial energy metabolism (Wikipedia). Cardiolipin biosynthesis occurs mainly in the mitochondria, but there also exists an alternative synthesis route for CDP-diacylglycerol that takes place in the endoplasmic reticulum. This second route may supplement this pathway. All membrane-localized enzymes are coloured dark green in the image. First, dihydroxyacetone phosphate (or glycerone phosphate) from glycolysis is used by the cytosolic enzyme glycerol-3-phosphate dehydrogenase [NAD(+)] to synthesize sn-glycerol 3-phosphate. Second, the mitochondrial outer membrane enzyme glycerol-3-phosphate acyltransferase esterifies an acyl-group to the sn-1 position of sn-glycerol 3-phosphate to form 1-acyl-sn-glycerol 3-phosphate (lysophosphatidic acid or LPA). Third, the enzyme 1-acyl-sn-glycerol-3-phosphate acyltransferase converts LPA into phosphatidic acid (PA or 1,2-diacyl-sn-glycerol 3-phosphate) by esterifying an acyl-group to the sn-2 position of the glycerol backbone. PA is then transferred to the inner mitochondrial membrane to continue cardiolipin synthesis. Fourth, magnesium-dependent phosphatidate cytidylyltransferase catalyzes the conversion of PA into CDP-diacylglycerol. Fifth, CDP-diacylglycerol--glycerol-3-phosphate 3-phosphatidyltransferase synthesizes phosphatidylglycerophosphate (PGP). Sixth, phosphatidylglycerophosphatase and protein-tyrosine phosphatase dephosphorylates PGP to form phosphatidylglycerol (PG). Last, cardiolipin synthase catalyzes the synthesis of cardiolipin by transferring a phosphatidyl group from a second CDP-diacylglycerol to PG. It requires a divalent metal cation cofactor.

References
PMID 16678169, PMID 21173190, PMID 22409430, PMID 16460752, PMID 24549054, PMID 7772607, PMID 14702039, PMID 17974005